One subsystem of AGORA2 Staphylococcus aureus ST228 10388, a genome-scale metabolic model of Staphylococcus aureus ST228 10388, version 2.01: 124 reactions and 11 genes (part 2 of 2).

- 6-methyl-3-oxo-heptanoyl-ACP + proton + Nicotinamide adenine dinucleotide phosphate - reduced <-> 6-methyl-3-hydroxy-heptanoyl-ACP + Nicotinamide adenine dinucleotide phosphate in the cytosol. 6-methyl-3-oxo-heptanoyl-ACPNADP+ oxidoreductase (EC 1.1.1.100), encoded by Staphylococcus_aureus_ST228_10388__.RAST.CDS.1096. MetaNetX MNXR27688.
- 6-methyl-trans-hept-2-enoyl-ACP + proton + Nicotinamide adenine dinucleotide - reduced -> 6-methyl-heptanoyl-ACP + Nicotinamide adenine dinucleotide in the cytosol. 6-methyl-trans-hept-2-enoyl-ACPNAD+ oxidoreductase (A-specific) (EC 1.3.1.9), encoded by Staphylococcus_aureus_ST228_10388__.RAST.CDS.872. MetaNetX MNXR27720.
- 6-methyl-heptanoyl-ACP + proton + Malonyl-[acyl-carrier protein] -> 8-methyl-3-oxo-nonanoyl-ACP + acyl carrier protein + Carbon dioxide in the cytosol. 6-methyl-heptanoyl-ACPmalonyl-[acyl-carrier-protein] C-acyltransferase (decarboxylating) (EC 2.3.1.41), encoded by Staphylococcus_aureus_ST228_10388__.RAST.CDS.846 and Staphylococcus_aureus_ST228_10388__.RAST.CDS.845. MetaNetX MNXR47570.
- 8-methyl-3-oxo-nonanoyl-ACP + proton + Nicotinamide adenine dinucleotide phosphate - reduced <-> 8-methyl-3-hydroxy-nonanoyl-ACP + Nicotinamide adenine dinucleotide phosphate in the cytosol. 8-methyl-3-oxo-nonanoyl-ACPNADP+ oxidoreductase (EC 1.1.1.100), encoded by Staphylococcus_aureus_ST228_10388__.RAST.CDS.1096. MetaNetX MNXR27692.
- 8-methyl-trans-non-2-enoyl-ACP + proton + Nicotinamide adenine dinucleotide - reduced -> 8-methyl-nonanoyl-ACP + Nicotinamide adenine dinucleotide in the cytosol. 8-methyl-trans-non-2-enoyl-ACPNAD+ oxidoreductase (A-specific) (EC 1.3.1.9), encoded by Staphylococcus_aureus_ST228_10388__.RAST.CDS.872. MetaNetX MNXR27721.
- 8-methyl-nonanoyl-ACP + proton + Malonyl-[acyl-carrier protein] -> 10-methyl-3-oxo-undecanoyl-ACP + acyl carrier protein + Carbon dioxide in the cytosol. 8-methyl-nonanoyl-ACPmalonyl-[acyl-carrier-protein] C-acyltransferase (decarboxylating) (EC 2.3.1.41), encoded by Staphylococcus_aureus_ST228_10388__.RAST.CDS.846 and Staphylococcus_aureus_ST228_10388__.RAST.CDS.845. MetaNetX MNXR47571.
- 10-methyl-3-oxo-undecanoyl-ACP + proton + Nicotinamide adenine dinucleotide phosphate - reduced <-> 10-methyl-3-hydroxy-undecanoyl-ACP + Nicotinamide adenine dinucleotide phosphate in the cytosol. 10-methyl-3-oxo-undecanoyl-ACPNADP+ oxidoreductase (EC 1.1.1.100), encoded by Staphylococcus_aureus_ST228_10388__.RAST.CDS.1096. MetaNetX MNXR27696.
- 2-methylcrotonoyl-CoA(4-) + Water <-> (2S,3S)-3-hydroxy-2-methylbutanoyl-CoA(4-) in the cytosol. 2-Methylprop-2-enoyl-CoA (2-Methylbut-2-enoyl-CoA) (EC 4.2.1.17), encoded by Staphylococcus_aureus_ST228_10388__.RAST.CDS.201. MetaNetX MNXR1873.
- (2S,3S)-3-hydroxy-2-methylbutanoyl-CoA(4-) + Nicotinamide adenine dinucleotide <-> 2-methylacetoacetyl-CoA(4-) + proton + Nicotinamide adenine dinucleotide - reduced in the cytosol. 3-hydroxyacyl-CoA dehydrogenase (2-Methylacetoacetyl-CoA) (EC 1.1.1.35), encoded by Staphylococcus_aureus_ST228_10388__.RAST.CDS.201 and (Staphylococcus_aureus_ST228_10388__.RAST.CDS.2192 or Staphylococcus_aureus_ST228_10388__.RAST.CDS.201). MetaNetX MNXR2909.
- ATP + Coenzyme A + tetradecanoate (n-C14:0) -> AMP + Diphosphate + Tetradecanoyl-CoA (n-C14:0CoA) in the cytosol. Fatty-Acid- Coenzyme A Ligase (Tetradecanoate) (EC 6.2.1.3), encoded by Staphylococcus_aureus_ST228_10388__.RAST.CDS.203 or Staphylococcus_aureus_ST228_10388__.RAST.CDS.148 or Staphylococcus_aureus_ST228_10388__.RAST.CDS.523.
- ATP + Coenzyme A + Hexadecanoate (n-C16:0) -> AMP + Palmitoyl-CoA (n-C16:0CoA) + Diphosphate in the cytosol. C160 Fatty Acid Activation (EC 6.2.1.3), encoded by Staphylococcus_aureus_ST228_10388__.RAST.CDS.203 or Staphylococcus_aureus_ST228_10388__.RAST.CDS.148 or Staphylococcus_aureus_ST228_10388__.RAST.CDS.523.
- ATP + Coenzyme A + Hexadecenoate (n-C16:1) <-> AMP + Hexadecenoyl-CoA (n-C16:1CoA) + Diphosphate in the cytosol. Fatty-Acid- Coenzyme A Ligase (Hexadecenoate), encoded by Staphylococcus_aureus_ST228_10388__.RAST.CDS.148 or Staphylococcus_aureus_ST228_10388__.RAST.CDS.203 or Staphylococcus_aureus_ST228_10388__.RAST.CDS.523. MetaNetX MNXR99156.
- ATP + Coenzyme A + octadecanoate (n-C18:0) -> AMP + Diphosphate + Stearoyl-CoA (n-C18:0CoA) in the cytosol. C180 Fatty Acid Activation (EC 6.2.1.3), encoded by Staphylococcus_aureus_ST228_10388__.RAST.CDS.523 or Staphylococcus_aureus_ST228_10388__.RAST.CDS.148 or Staphylococcus_aureus_ST228_10388__.RAST.CDS.203.
- ATP + Coenzyme A + octadecenoate (n-C18:1) -> AMP + Octadecenoyl-CoA (n-C18:1CoA) + Diphosphate in the cytosol. C181 Fatty Acid Activation (EC 6.2.1.3), encoded by Staphylococcus_aureus_ST228_10388__.RAST.CDS.203 or Staphylococcus_aureus_ST228_10388__.RAST.CDS.148 or Staphylococcus_aureus_ST228_10388__.RAST.CDS.523.
- ATP + Coenzyme A + Fatty acid (Anteiso-C15:0) <-> fa4coa,Anteiso-C15:0 CoA Anteisopentadecanoyl-CoA + AMP + Diphosphate in the cytosol. fatty-acid--CoA ligase (ANTEISO15) (EC 6.2.1.3), encoded by Staphylococcus_aureus_ST228_10388__.RAST.CDS.203 or Staphylococcus_aureus_ST228_10388__.RAST.CDS.148 or Staphylococcus_aureus_ST228_10388__.RAST.CDS.523. MetaNetX MNXR27602.
- ATP + Coenzyme A + Fatty acid (Anteiso-C17:0) <-> fa12coa,Anteiso-C17:0 CoA Anteisoheptadecanoyl-CoA + AMP + Diphosphate in the cytosol. fatty-acid--CoA ligase (ANTEISO17) (EC 6.2.1.3), encoded by Staphylococcus_aureus_ST228_10388__.RAST.CDS.148 or Staphylococcus_aureus_ST228_10388__.RAST.CDS.203 or Staphylococcus_aureus_ST228_10388__.RAST.CDS.523. MetaNetX MNXR27605.
- ATP + Coenzyme A + Fatty acid (Iso-C14:0) <-> AMP + fa1coa,Iso-C14:0 CoA Isotetradecanoyl-CoA + Diphosphate in the cytosol. fatty-acid--CoA ligase (ISO14) (EC 6.2.1.3), encoded by Staphylococcus_aureus_ST228_10388__.RAST.CDS.148 or Staphylococcus_aureus_ST228_10388__.RAST.CDS.203 or Staphylococcus_aureus_ST228_10388__.RAST.CDS.523. MetaNetX MNXR27601.
- ATP + Coenzyme A + Fatty acid (Iso-C15:0) <-> AMP + fa3coa,Iso-C15:0 CoA Isopentadecanoyl-CoA + Diphosphate in the cytosol. fatty-acid--CoA ligase (ISO15) (EC 6.2.1.3), encoded by Staphylococcus_aureus_ST228_10388__.RAST.CDS.203 or Staphylococcus_aureus_ST228_10388__.RAST.CDS.148 or Staphylococcus_aureus_ST228_10388__.RAST.CDS.523. MetaNetX MNXR27603.
- ATP + Coenzyme A + Fatty acid (iso-C16:0) <-> AMP + fa6coa,Iso-C16:0 CoA Isohexadecanoyl-CoA + Diphosphate in the cytosol. fatty-acid--CoA ligase (ISO16) (EC 6.2.1.3), encoded by Staphylococcus_aureus_ST228_10388__.RAST.CDS.203 or Staphylococcus_aureus_ST228_10388__.RAST.CDS.148 or Staphylococcus_aureus_ST228_10388__.RAST.CDS.523. MetaNetX MNXR27604.
- ATP + Coenzyme A + Fatty acid (Iso-C17:0) <-> AMP + fa11coa, Iso-C17:0 CoA Isoheptadecanoyl-CoA + Diphosphate in the cytosol. fatty-acid--CoA ligase (ISO17) (EC 6.2.1.3), encoded by Staphylococcus_aureus_ST228_10388__.RAST.CDS.148 or Staphylococcus_aureus_ST228_10388__.RAST.CDS.203 or Staphylococcus_aureus_ST228_10388__.RAST.CDS.523. MetaNetX MNXR27606.
- Acetoacetyl-CoA + proton + Nicotinamide adenine dinucleotide - reduced <-> (S)-3-hydroxybutanoyl-CoA(4-) + Nicotinamide adenine dinucleotide in the cytosol. 3-hydroxyacyl-CoA dehydrogenase (acetoacetyl-CoA) (EC 1.1.1.35), encoded by (Staphylococcus_aureus_ST228_10388__.RAST.CDS.2192 or Staphylococcus_aureus_ST228_10388__.RAST.CDS.201) and Staphylococcus_aureus_ST228_10388__.RAST.CDS.201. MetaNetX MNXR2899.
- 3-Oxohexanoyl-CoA + proton + Nicotinamide adenine dinucleotide - reduced <-> (S)-3-Hydroxyhexanoyl-CoA + Nicotinamide adenine dinucleotide in the cytosol. 3-hydroxyacyl-CoA dehydrogenase (3-oxohexanoyl-CoA) (EC 1.1.1.35), encoded by Staphylococcus_aureus_ST228_10388__.RAST.CDS.201 and (Staphylococcus_aureus_ST228_10388__.RAST.CDS.201 or Staphylococcus_aureus_ST228_10388__.RAST.CDS.2192). MetaNetX MNXR2901.
- 3-Oxooctanoyl-CoA + proton + Nicotinamide adenine dinucleotide - reduced <-> (S)-3-Hydroxyoctanoyl-CoA + Nicotinamide adenine dinucleotide in the cytosol. 3-hydroxyacyl-CoA dehydrogenase (3-oxooctanoyl-CoA) (EC 1.1.1.35), encoded by (Staphylococcus_aureus_ST228_10388__.RAST.CDS.201 or Staphylococcus_aureus_ST228_10388__.RAST.CDS.2192) and Staphylococcus_aureus_ST228_10388__.RAST.CDS.201. MetaNetX MNXR2902.
- 3-Oxodecanoyl-CoA + proton + Nicotinamide adenine dinucleotide - reduced <-> (S)-3-Hydroxydecanoyl-CoA + Nicotinamide adenine dinucleotide in the cytosol. 3-hydroxyacyl-CoA dehydrogenase (3-oxodecanoyl-CoA) (EC 1.1.1.35), encoded by (Staphylococcus_aureus_ST228_10388__.RAST.CDS.201 or Staphylococcus_aureus_ST228_10388__.RAST.CDS.2192) and Staphylococcus_aureus_ST228_10388__.RAST.CDS.201. MetaNetX MNXR2903.
- 3-Oxododecanoyl-CoA + proton + Nicotinamide adenine dinucleotide - reduced <-> (S)-3-Hydroxydodecanoyl-CoA + Nicotinamide adenine dinucleotide in the cytosol. 3-hydroxyacyl-CoA dehydrogenase (3-oxododecanoyl-CoA) (EC 1.1.1.35), encoded by (Staphylococcus_aureus_ST228_10388__.RAST.CDS.2192 or Staphylococcus_aureus_ST228_10388__.RAST.CDS.201) and Staphylococcus_aureus_ST228_10388__.RAST.CDS.201. MetaNetX MNXR2904.
- 3-Oxotetradecanoyl-CoA + proton + Nicotinamide adenine dinucleotide - reduced <-> (S)-3-Hydroxytetradecanoyl-CoA + Nicotinamide adenine dinucleotide in the cytosol. 3-hydroxyacyl-CoA dehydrogenase (3-oxotetradecanoyl-CoA) (EC 1.1.1.35), encoded by Staphylococcus_aureus_ST228_10388__.RAST.CDS.201 and (Staphylococcus_aureus_ST228_10388__.RAST.CDS.201 or Staphylococcus_aureus_ST228_10388__.RAST.CDS.2192). MetaNetX MNXR2905.
- 3-oxopalmitoyl-CoA(4-) + proton + Nicotinamide adenine dinucleotide - reduced <-> (S)-3-Hydroxyhexadecanoyl-CoA + Nicotinamide adenine dinucleotide in the cytosol. 3-hydroxyacyl-CoA dehydrogenase (3-oxohexadecanoyl-CoA) (EC 1.1.1.35), encoded by (Staphylococcus_aureus_ST228_10388__.RAST.CDS.2192 or Staphylococcus_aureus_ST228_10388__.RAST.CDS.201) and Staphylococcus_aureus_ST228_10388__.RAST.CDS.201. MetaNetX MNXR2906.
- (3S)-3-Hydroxyadipyl-CoA + Nicotinamide adenine dinucleotide -> proton + Nicotinamide adenine dinucleotide - reduced + 3-Oxoadipyl-CoA in the cytosol. 3-hydroxyadipyl-CoA dehydrogenase (NADH) (EC 1.1.1.35), encoded by (Staphylococcus_aureus_ST228_10388__.RAST.CDS.201 or Staphylococcus_aureus_ST228_10388__.RAST.CDS.2192) and Staphylococcus_aureus_ST228_10388__.RAST.CDS.201. MetaNetX MNXR60328.
- Acetyl-ACP + proton + Malonyl-[acyl-carrier protein] -> acyl carrier protein + Acetoacetyl-ACP + Carbon dioxide in the cytosol. beta-ketoacyl-ACP synthase (EC 2.3.1.41), encoded by Staphylococcus_aureus_ST228_10388__.RAST.CDS.845 and Staphylococcus_aureus_ST228_10388__.RAST.CDS.846. MetaNetX MNXR83172.
- Acetoacetyl-ACP + proton + Nicotinamide adenine dinucleotide phosphate - reduced <-> (3R)-3-Hydroxyacyl-[acyl-carrier protein] + Nicotinamide adenine dinucleotide phosphate in the cytosol. 3-oxoacyl-[acyl-carrier-protein] reductase (n-C4:0) (EC 1.1.1.100), encoded by Staphylococcus_aureus_ST228_10388__.RAST.CDS.1096. MetaNetX MNXR74285.
- (3R)-3-Hydroxyacyl-[acyl-carrier protein] -> But-2-enoyl-[acyl-carrier protein] + Water in the cytosol. 3-hydroxyacyl-[acyl-carrier-protein] dehydratase (n-C4:0) (EC 4.2.1.59), no gene assigned. MetaNetX MNXR71008.
- But-2-enoyl-[acyl-carrier protein] + proton + Nicotinamide adenine dinucleotide - reduced -> Butyryl-ACP (n-C4:0ACP) + Nicotinamide adenine dinucleotide in the cytosol. enoyl-[acyl-carrier-protein] reductase (NADH) (n-C4:0) (EC 1.3.1.9), encoded by Staphylococcus_aureus_ST228_10388__.RAST.CDS.872.
- Butyryl-ACP (n-C4:0ACP) + proton + Malonyl-[acyl-carrier protein] -> 3-Oxohexanoyl-[acyl-carrier protein] + acyl carrier protein + Carbon dioxide in the cytosol. 3-oxoacyl-[acyl-carrier-protein] synthase (n-C6:0) (EC 2.3.1.41), encoded by Staphylococcus_aureus_ST228_10388__.RAST.CDS.845 and Staphylococcus_aureus_ST228_10388__.RAST.CDS.846. MetaNetX MNXR81385.
- 3-Oxohexanoyl-[acyl-carrier protein] + proton + Nicotinamide adenine dinucleotide phosphate - reduced <-> (R)-3-Hydroxyhexanoyl-[acyl-carrier protein] + Nicotinamide adenine dinucleotide phosphate in the cytosol. 3-oxoacyl-[acyl-carrier-protein] reductase (n-C6:0) (EC 1.1.1.100), encoded by Staphylococcus_aureus_ST228_10388__.RAST.CDS.1096. MetaNetX MNXR68190.
- (R)-3-Hydroxyhexanoyl-[acyl-carrier protein] -> Water + trans-Hex-2-enoyl-[acyl-carrier protein] in the cytosol. 3-hydroxyacyl-[acyl-carrier-protein] dehydratase (n-C6:0) (EC 4.2.1.59), no gene assigned. MetaNetX MNXR68177.
- proton + Nicotinamide adenine dinucleotide - reduced + trans-Hex-2-enoyl-[acyl-carrier protein] -> Hexanoyl-ACP (n-C6:0ACP) + Nicotinamide adenine dinucleotide in the cytosol. enoyl-[acyl-carrier-protein] reductase (NADH) (n-C6:0) (EC 1.3.1.9), encoded by Staphylococcus_aureus_ST228_10388__.RAST.CDS.872. MetaNetX MNXR68780.
- proton + Hexanoyl-ACP (n-C6:0ACP) + Malonyl-[acyl-carrier protein] -> 3-Oxooctanoyl-[acyl-carrier protein] + acyl carrier protein + Carbon dioxide in the cytosol. 3-oxoacyl-[acyl-carrier-protein] synthase (n-C8:0) (EC 2.3.1.41), encoded by Staphylococcus_aureus_ST228_10388__.RAST.CDS.846 and Staphylococcus_aureus_ST228_10388__.RAST.CDS.845. MetaNetX MNXR81386.
- 3-Oxooctanoyl-[acyl-carrier protein] + proton + Nicotinamide adenine dinucleotide phosphate - reduced <-> (R)-3-Hydroxyoctanoyl-[acyl-carrier protein] + Nicotinamide adenine dinucleotide phosphate in the cytosol. 3-oxoacyl-[acyl-carrier-protein] reductase (n-C8:0) (EC 1.1.1.100), encoded by Staphylococcus_aureus_ST228_10388__.RAST.CDS.1096. MetaNetX MNXR68191.
- (R)-3-Hydroxyoctanoyl-[acyl-carrier protein] -> Water + trans-Oct-2-enoyl-[acyl-carrier protein] in the cytosol. 3-hydroxyacyl-[acyl-carrier-protein] dehydratase (n-C8:0) (EC 4.2.1.59), no gene assigned. MetaNetX MNXR68178.
- proton + Nicotinamide adenine dinucleotide - reduced + trans-Oct-2-enoyl-[acyl-carrier protein] -> Nicotinamide adenine dinucleotide + Octanoyl-ACP (n-C8:0ACP) in the cytosol. enoyl-[acyl-carrier-protein] reductase (NADH) (n-C8:0) (EC 1.3.1.9), encoded by Staphylococcus_aureus_ST228_10388__.RAST.CDS.872. MetaNetX MNXR68782.
- proton + Malonyl-[acyl-carrier protein] + Octanoyl-ACP (n-C8:0ACP) -> 3-Oxodecanoyl-[acyl-carrier protein] + acyl carrier protein + Carbon dioxide in the cytosol. 3-oxoacyl-[acyl-carrier-protein] synthase (n-C10:0) (EC 2.3.1.41), encoded by Staphylococcus_aureus_ST228_10388__.RAST.CDS.845 and Staphylococcus_aureus_ST228_10388__.RAST.CDS.846. MetaNetX MNXR81380.
- 3-Oxodecanoyl-[acyl-carrier protein] + proton + Nicotinamide adenine dinucleotide phosphate - reduced <-> (R)-3-Hydroxydecanoyl-[acyl-carrier protein] + Nicotinamide adenine dinucleotide phosphate in the cytosol. 3-oxoacyl-[acyl-carrier-protein] reductase (n-C10:0) (EC 1.1.1.100), encoded by Staphylococcus_aureus_ST228_10388__.RAST.CDS.1096. MetaNetX MNXR68183.
- (R)-3-Hydroxydecanoyl-[acyl-carrier protein] -> Water + trans-Dec-2-enoyl-[acyl-carrier protein] in the cytosol. 3-hydroxyacyl-[acyl-carrier-protein] dehydratase (n-C10:0) (EC 4.2.1.59), no gene assigned. MetaNetX MNXR68167.
- proton + Nicotinamide adenine dinucleotide - reduced + trans-Dec-2-enoyl-[acyl-carrier protein] -> Decanoyl-ACP (n-C10:0ACP) + Nicotinamide adenine dinucleotide in the cytosol. enoyl-[acyl-carrier-protein] reductase (NADH) (n-C10:0) (EC 1.3.1.9), encoded by Staphylococcus_aureus_ST228_10388__.RAST.CDS.872. MetaNetX MNXR68768.
- Decanoyl-ACP (n-C10:0ACP) + proton + Malonyl-[acyl-carrier protein] -> 3-Oxododecanoyl-[acyl-carrier protein] + acyl carrier protein + Carbon dioxide in the cytosol. 3-oxoacyl-[acyl-carrier-protein] synthase (n-C12:0) (EC 2.3.1.41), encoded by Staphylococcus_aureus_ST228_10388__.RAST.CDS.845 and Staphylococcus_aureus_ST228_10388__.RAST.CDS.846. MetaNetX MNXR81381.
- 3-Oxododecanoyl-[acyl-carrier protein] + proton + Nicotinamide adenine dinucleotide phosphate - reduced <-> (R)-3-Hydroxydodecanoyl-[acyl-carrier protein] + Nicotinamide adenine dinucleotide phosphate in the cytosol. 3-oxoacyl-[acyl-carrier-protein] reductase (n-C12:0) (EC 1.1.1.100), encoded by Staphylococcus_aureus_ST228_10388__.RAST.CDS.1096. MetaNetX MNXR68184.
- (R)-3-Hydroxydodecanoyl-[acyl-carrier protein] -> Water + trans-Dodec-2-enoyl-[acyl-carrier protein] in the cytosol. 3-hydroxyacyl-[acyl-carrier-protein] dehydratase (n-C12:0) (EC 4.2.1.59), no gene assigned. MetaNetX MNXR68168.
- proton + Nicotinamide adenine dinucleotide - reduced + trans-Dodec-2-enoyl-[acyl-carrier protein] -> Dodecanoyl-ACP (n-C12:0ACP) + Nicotinamide adenine dinucleotide in the cytosol. enoyl-[acyl-carrier-protein] reductase (NADH) (n-C12:0) (EC 1.3.1.9), encoded by Staphylococcus_aureus_ST228_10388__.RAST.CDS.872. MetaNetX MNXR68770.
- Dodecanoyl-ACP (n-C12:0ACP) + proton + Malonyl-[acyl-carrier protein] -> 3-Oxotetradecanoyl-[acyl-carrier protein] + acyl carrier protein + Carbon dioxide in the cytosol. 3-oxoacyl-[acyl-carrier-protein] synthase (n-C14:0) (EC 2.3.1.41), encoded by Staphylococcus_aureus_ST228_10388__.RAST.CDS.845 and Staphylococcus_aureus_ST228_10388__.RAST.CDS.846. MetaNetX MNXR81382.
- 3-Oxotetradecanoyl-[acyl-carrier protein] + proton + Nicotinamide adenine dinucleotide phosphate - reduced <-> (R)-3-Hydroxytetradecanoyl-[acyl-carrier protein] + Nicotinamide adenine dinucleotide phosphate in the cytosol. 3-oxoacyl-[acyl-carrier-protein] reductase (n-C14:0) (EC 1.1.1.100), encoded by Staphylococcus_aureus_ST228_10388__.RAST.CDS.1096. MetaNetX MNXR68185.
- (R)-3-Hydroxytetradecanoyl-[acyl-carrier protein] -> Water + trans-Tetradec-2-enoyl-[acyl-carrier protein] in the cytosol. 3-hydroxyacyl-[acyl-carrier-protein] dehydratase (n-C14:0) (EC 4.2.1.59), no gene assigned. MetaNetX MNXR68170.
- proton + Nicotinamide adenine dinucleotide - reduced + trans-Tetradec-2-enoyl-[acyl-carrier protein] -> Myristoyl-ACP (n-C14:0ACP) + Nicotinamide adenine dinucleotide in the cytosol. enoyl-[acyl-carrier-protein] reductase (NADH) (n-C14:0) (EC 1.3.1.9), encoded by Staphylococcus_aureus_ST228_10388__.RAST.CDS.872. MetaNetX MNXR68773.
- proton + Malonyl-[acyl-carrier protein] + Myristoyl-ACP (n-C14:0ACP) -> 3-Oxohexadecanoyl-[acyl-carrier protein] + acyl carrier protein + Carbon dioxide in the cytosol. 3-oxoacyl-[acyl-carrier-protein] synthase (n-C16:0) (EC 2.3.1.41), encoded by Staphylococcus_aureus_ST228_10388__.RAST.CDS.846 and Staphylococcus_aureus_ST228_10388__.RAST.CDS.845. MetaNetX MNXR81383.
- 3-Oxohexadecanoyl-[acyl-carrier protein] + proton + Nicotinamide adenine dinucleotide phosphate - reduced <-> R-3-hydroxypalmitoyl-[acyl-carrier protein] + Nicotinamide adenine dinucleotide phosphate in the cytosol. 3-oxoacyl-[acyl-carrier-protein] reductase (n-C16:0) (EC 1.1.1.100), encoded by Staphylococcus_aureus_ST228_10388__.RAST.CDS.1096. MetaNetX MNXR68186.
- R-3-hydroxypalmitoyl-[acyl-carrier protein] -> Water + trans-Hexadec-2-enoyl-[acyl-carrier protein] in the cytosol. 3-hydroxyacyl-[acyl-carrier-protein] dehydratase (n-C16:0) (EC 4.2.1.59), no gene assigned. MetaNetX MNXR68172.
- proton + Nicotinamide adenine dinucleotide - reduced + trans-Hexadec-2-enoyl-[acyl-carrier protein] -> Nicotinamide adenine dinucleotide + Palmitoyl-ACP (n-C16:0ACP) in the cytosol. enoyl-[acyl-carrier-protein] reductase (NADH) (n-C16:0) (EC 1.3.1.9), encoded by Staphylococcus_aureus_ST228_10388__.RAST.CDS.872. MetaNetX MNXR74372.
- proton + Malonyl-[acyl-carrier protein] + Palmitoyl-ACP (n-C16:0ACP) -> 3-Oxooctadecanoyl-[acyl-carrier protein] + acyl carrier protein + Carbon dioxide in the cytosol. 3-oxoacyl-[acyl-carrier-protein] synthase (n-C18:0) (EC 2.3.1.41), encoded by Staphylococcus_aureus_ST228_10388__.RAST.CDS.846 and Staphylococcus_aureus_ST228_10388__.RAST.CDS.845. MetaNetX MNXR79893.
- 3-Oxooctadecanoyl-[acyl-carrier protein] + proton + Nicotinamide adenine dinucleotide phosphate - reduced <-> (R)-3-Hydroxyoctadecanoyl-[acyl-carrier protein] + Nicotinamide adenine dinucleotide phosphate in the cytosol. 3-oxoacyl-[acyl-carrier-protein] reductase (n-C18:0) (EC 1.1.1.100), encoded by Staphylococcus_aureus_ST228_10388__.RAST.CDS.1096. MetaNetX MNXR27735.
- (R)-3-Hydroxyoctadecanoyl-[acyl-carrier protein] -> Water + trans-octadec-2-enoyl-[acyl-carrier protein] in the cytosol. 3-hydroxyacyl-[acyl-carrier-protein] dehydratase (n-C18:0) (EC 4.2.1.59), no gene assigned. MetaNetX MNXR27736.
- proton + Nicotinamide adenine dinucleotide - reduced + trans-octadec-2-enoyl-[acyl-carrier protein] -> Nicotinamide adenine dinucleotide + Octadecanoyl-ACP (n-C18:0ACP) in the cytosol. enoyl-[acyl-carrier-protein] reductase (NADH) (n-C18:0) (EC 1.3.1.9), encoded by Staphylococcus_aureus_ST228_10388__.RAST.CDS.872. MetaNetX MNXR27738.

Subsystem: Fatty acid synthesis